One subsystem of AGORA2 Escherichia coli 2770900, a genome-scale metabolic model of Escherichia coli 2770900, version 2.01: 13 reactions and 11 genes.

- ATP + pantetheine <=> ADP + H+ + Pantetheine 4-phosphate in the cytosol. ATP:Pantothenate 4-Phosphotransferase (EC 2.7.1.33), encoded by 1116014.3.203_7.peg.
- ATP + H+ + Pantetheine 4-phosphate => Dephospho-CoA + Diphosphate in the cytosol. Phosphopantetheine Adenylyltransferase (Ec 2.7.7.3), encoded by 1116014.3.3902_15.peg.
- ATP + Dephospho-CoA => ADP + CoA + H+ in the cytosol. Dephospho Coenzyme A Kinase (EC 2.7.1.24), encoded by 1116014.3.98_12.peg.
- 2-Dehydropantoate <=> 3-methyl-2-oxobutanoate + formaldehyde in the cytosol. 2 dehydropantoate formaldehyde lyase 3 methyl 2 oxobutanoate forming, encoded by EC2770900_RS21970.
- 3-methyl-2-oxobutanoate + H2O + 5,10-Methylenetetrahydrofolate => 2-Dehydropantoate + 5,6,7,8-Tetrahydrofolate in the cytosol. 3-methyl-2-oxobutanoate hydroxymethyltransferase (EC 2.1.2.11), encoded by 1116014.3.128.peg.
- 2-Dehydropantoate + H+ + NADPH => NADP+ + (R)-Pantoate in the cytosol. 2-dehydropantoate 2-reductase (EC 1.1.1.169), encoded by 1116014.3.467.peg.
- beta-alanine + ATP + (R)-Pantoate => AMP + H+ + (R)-Pantothenate + Diphosphate in the cytosol. pantothenate synthase (EC 6.3.2.1), encoded by 1116014.3.127.peg.
- ATP + (R)-Pantothenate => D-4-Phosphopantothenate + ADP + H+ in the cytosol. Pantothenate Kinase (EC 2.7.1.33), encoded by 1116014.3.203_7.peg.
- D-4-Phosphopantothenate + ATP + L-cysteine => N-((R)-4-Phosphopantothenoyl)-L-cysteine + AMP + H+ + Diphosphate in the cytosol. Phosphopantothenate-Cysteine Ligase (EC 6.3.2.-, 6.3.2.5), encoded by EC2770900_RS19865.
- N-((R)-4-Phosphopantothenoyl)-L-cysteine + H+ => CO2 + Pantetheine 4-phosphate in the cytosol. Phosphopantothenoylcysteine Decarboxylase (EC 4.1.1.36), encoded by 1116014.3.3907.peg.
- D-4-Phosphopantothenate + CTP + L-cysteine => N-((R)-4-Phosphopantothenoyl)-L-cysteine + CMP + H+ + Diphosphate in the cytosol. (R)-4-Phosphopantothenate:L-Cysteine Ligase Ec:6.3.2.5, encoded by 1116014.3.3907.peg.
- apoprotein + CoA => acyl carrier protein + H+ + adenosine 3,5-bismonophosphate(4-) in the cytosol. acyl-carrier protein synthase (EC 2.7.8.7), encoded by EC2770900_RS13820.
- acyl carrier protein + H2O => apoprotein + H+ + Pantetheine 4-phosphate in the cytosol. [acyl-carrier-protein] phosphodiesterase (EC 3.1.4.14), encoded by EC2770900_RS02315.

Genes: EC2770900_RS21970, EC2770900_RS13820, EC2770900_RS02315, 1116014.3.98_12.peg, 1116014.3.467.peg, 1116014.3.128.peg, 1116014.3.127.peg, 1116014.3.203_7.peg, 1116014.3.3907.peg, EC2770900_RS19865, 1116014.3.3902_15.peg

Subsystem: CoA synthesis